pyrimidine deoxyribonucleotides de novo biosynthesis II in Ectocarpus
Subsystem of phaeogem Ectocarpus sp6 SP, a genome-scale metabolic model of Ectocarpus. It holds 4 reactions and 51 genes.

- dUTP + H2O → H+ + dUMP + diphosphate in the cytosol. nucleoside-triphosphate diphosphatase, encoded by (Ecto_sp6_S_contig104_939_1) or (Ecto_sp6_S_contig112_1554_1) or (Ecto_sp6_S_contig45_12499_1) or (Ecto_sp6_S_contig10_455_1) or (Ecto_sp6_S_contig36_10563_1) or (Ecto_sp6_S_contig8_17022_1) or (Ecto_sp6_S_contig102_838_1) or (Ecto_sp6_S_contig63_15186_1) or (Ecto_sp6_S_contig45_12498_1) or (Ecto_sp6_S_contig24_7489_1) or (Ecto_sp6_S_contig51_13547_1) or (Ecto_sp6_S_contig93_18444_1 and Ecto_sp6_S_contig93_18443_1 and Ecto_sp6_S_contig19_5520_1) or (Ecto_sp6_S_contig147_3875_1) or (Ecto_sp6_S_contig33_9922_1) or (Ecto_sp6_S_contig50_13439_1) or (Ecto_sp6_S_contig107_1106_1) or (Ecto_sp6_S_contig43_12243_1) or (Ecto_sp6_S_contig32_9701_1) or (Ecto_sp6_S_contig5_13219_1) or (Ecto_sp6_S_contig128_2562_1) or (Ecto_sp6_S_contig19_5520_1).
- a 5,10-methylenetetrahydrofolate + dUMP → dTMP + a 7,8-dihydrofolate in the cytosol. 5,10-Methylenetetrahydrofolate:dUMP C-methyltransferase, encoded by (Ecto_sp6_S_contig11_1430_1) or (Ecto_sp6_S_contig12_2193_1) or (Ecto_sp6_S_contig38_10932_1) or (Ecto_sp6_S_contig66_15474_1).
- ATP + dTMP → ADP + dTDP in the cytosol. ATP:dTMP phosphotransferase, encoded by (Ecto_sp6_S_contig46_12645_1) or (Ecto_sp6_S_contig19_5594_1).
- ATP + dTDP → dTTP + ADP in the cytosol. nucleoside diphosphate kinase, encoded by (Ecto_sp6_S_contig7_16010_1) or (Ecto_sp6_S_contig28_8349_1) or (Ecto_sp6_S_contig16_4586_1) or (Ecto_sp6_S_contig13_2698_1) or (Ecto_sp6_S_contig28_8435_1) or (Ecto_sp6_S_contig129_2594_1) or (Ecto_sp6_S_contig110_1490_1) or (Ecto_sp6_S_contig399_11213_1) or (Ecto_sp6_S_contig38_10980_1) or (Ecto_sp6_S_contig1_346_1) or (Ecto_sp6_S_contig18_5243_1) or (Ecto_sp6_S_contig21_6665_1) or (Ecto_sp6_S_contig7_15932_1) or (Ecto_sp6_S_contig41_11929_1) or (Ecto_sp6_S_contig40_11766_1) or (Ecto_sp6_S_contig13_2728_1) or (Ecto_sp6_S_contig133_3026_1) or (Ecto_sp6_S_contig129_2593_1) or (Ecto_sp6_S_contig129_2593_1 and Ecto_sp6_S_contig40_11766_1) or (Ecto_sp6_S_contig13_2728_1 and Ecto_sp6_S_contig18_5243_1) or (Ecto_sp6_S_contig1_345_1) or (Ecto_sp6_S_contig15_4060_1) or (Ecto_sp6_S_contig105_983_1) or (Ecto_sp6_S_contig31_9544_1) or (Ecto_sp6_S_contig66_15509_1).

Genes: Ecto_sp6_S_contig7_16010_1, Ecto_sp6_S_contig28_8349_1, Ecto_sp6_S_contig16_4586_1, Ecto_sp6_S_contig13_2698_1, Ecto_sp6_S_contig28_8435_1, Ecto_sp6_S_contig129_2594_1, Ecto_sp6_S_contig110_1490_1, Ecto_sp6_S_contig399_11213_1, Ecto_sp6_S_contig38_10980_1, Ecto_sp6_S_contig1_346_1, Ecto_sp6_S_contig18_5243_1, Ecto_sp6_S_contig21_6665_1, Ecto_sp6_S_contig7_15932_1, Ecto_sp6_S_contig41_11929_1, Ecto_sp6_S_contig40_11766_1, Ecto_sp6_S_contig13_2728_1, Ecto_sp6_S_contig133_3026_1, Ecto_sp6_S_contig129_2593_1, Ecto_sp6_S_contig1_345_1, Ecto_sp6_S_contig15_4060_1, Ecto_sp6_S_contig105_983_1, Ecto_sp6_S_contig31_9544_1, Ecto_sp6_S_contig66_15509_1, Ecto_sp6_S_contig46_12645_1, Ecto_sp6_S_contig19_5594_1, Ecto_sp6_S_contig104_939_1, Ecto_sp6_S_contig112_1554_1, Ecto_sp6_S_contig45_12499_1, Ecto_sp6_S_contig10_455_1, Ecto_sp6_S_contig36_10563_1, Ecto_sp6_S_contig8_17022_1, Ecto_sp6_S_contig102_838_1, Ecto_sp6_S_contig63_15186_1, Ecto_sp6_S_contig45_12498_1, Ecto_sp6_S_contig24_7489_1, Ecto_sp6_S_contig51_13547_1, Ecto_sp6_S_contig93_18444_1, Ecto_sp6_S_contig93_18443_1, Ecto_sp6_S_contig19_5520_1, Ecto_sp6_S_contig147_3875_1, Ecto_sp6_S_contig33_9922_1, Ecto_sp6_S_contig50_13439_1, Ecto_sp6_S_contig107_1106_1, Ecto_sp6_S_contig43_12243_1, Ecto_sp6_S_contig32_9701_1, Ecto_sp6_S_contig5_13219_1, Ecto_sp6_S_contig128_2562_1, Ecto_sp6_S_contig11_1430_1, Ecto_sp6_S_contig12_2193_1, Ecto_sp6_S_contig38_10932_1, Ecto_sp6_S_contig66_15474_1